Glycerophospholipid metabolism - Salmonella enterica subsp. enterica serovar Choleraesuis
KEGG pathway sec00564
Organism: Salmonella enterica subsp. enterica serovar Choleraesuis (Prokaryotes > Bacteria > Enterobacteria > Salmonella)
The steps and any description are KEGG's general ones. This genome's genes are matched to them by orthology.
Class: Metabolism > Lipid metabolism

Phosphatidylethanolamine (PE) biosynthesis, PA => PS => PE (module M00093, complete in this genome):
1. Phosphatidate => CDP-diacylglycerol. CTP + Phosphatidate <=> Diphosphate + CDP-diacylglycerol (R01799, EC 2.7.7.41). Catalysed by phosphatidate cytidylyltransferase: cdsA (SCH_0222).
2. CDP-diacylglycerol => Phosphatidylserine. CDP-diacylglycerol + L-Serine <=> CMP + Phosphatidylserine (R01800, EC 2.7.8.8). Catalysed by CDP-diacylglycerol---serine O-phosphatidyltransferase: pssA (SCH_2657).
3. Phosphatidylserine => Phosphatidylethanolamine. Phosphatidylserine <=> Phosphatidylethanolamine + CO2 (R02055, EC 4.1.1.65). Catalysed by phosphatidylserine decarboxylase: psd (SCH_4227).

Further reactions:
  1,2-Diacyl-sn-glycerol => Phosphatidate. ATP + 1,2-Diacyl-sn-glycerol <=> ADP + Phosphatidate (R02240, EC 2.7.1.107). Catalysed by diacylglycerol kinase (ATP): dgkA (SCH_4115).
  Phosphatidylcholine => 1-Acyl-sn-glycero-3-phosphocholine. Phosphatidylcholine + H2O <=> 1-Acyl-sn-glycero-3-phosphocholine + Fatty acid (R01315, EC 3.1.1.4). Catalysed by phospholipase A1/A2: pldA (SCH_3856).
  Phosphatidylcholine => 2-Acyl-sn-glycero-3-phosphocholine. Phosphatidylcholine + H2O <=> 2-Acyl-sn-glycero-3-phosphocholine + Fatty acid (R01316, EC 3.1.1.32). Catalysed by phospholipase A1/A2: pldA.
  sn-Glycero-3-phosphocholine => sn-Glycerol 3-phosphate + Choline. sn-Glycero-3-phosphocholine + H2O <=> Choline + sn-Glycerol 3-phosphate (R01030, EC 3.1.4.46). Catalysed by glycerophosphoryl diester phosphodiesterase: glpQ (SCH_2285), ugpQ (SCH_3482).
  sn-Glycerol 3-phosphate <=> Glycerone phosphate. sn-Glycerol 3-phosphate + NAD+ <=> Glycerone phosphate + NADH + H+ (R00842, EC 1.1.1.94). Catalysed by glycerol-3-phosphate dehydrogenase (NAD(P)+): gpsA (SCH_3623).
  1-Acyl-sn-glycerol 3-phosphate => Phosphatidate. Phosphatidate + CoA <=> 1-Acyl-sn-glycerol 3-phosphate + Acyl-CoA (R02241, EC 2.3.1.51). Catalysed by 1-acyl-sn-glycerol-3-phosphate acyltransferase: SCH_3117.
  sn-Glycerol 3-phosphate <=> Glycerone phosphate. sn-Glycerol 3-phosphate + NADP+ <=> Glycerone phosphate + NADPH + H+ (R00844, EC 1.1.1.94). Catalysed by glycerol-3-phosphate dehydrogenase (NAD(P)+): gpsA.
  sn-Glycerol 3-phosphate <=> Glycerone phosphate. sn-Glycerol 3-phosphate + FAD <=> Glycerone phosphate + FADH2 (R00848, EC 1.1.5.3). Catalysed by glycerol-3-phosphate dehydrogenase: glpA (SCH_2287), glpD (SCH_3457); glycerol-3-phosphate dehydrogenase subunit B: glpB (SCH_2288); glycerol-3-phosphate dehydrogenase subunit C: glpC (SCH_2289).
  sn-Glycerol 3-phosphate => 1-Acyl-sn-glycerol 3-phosphate. sn-Glycerol 3-phosphate + Acyl-CoA <=> 1-Acyl-sn-glycerol 3-phosphate + CoA (R00851, EC 2.3.1.15). Catalysed by glycerol-3-phosphate O-acyltransferase: plsB (SCH_4114).
  sn-Glycerol 3-phosphate => 1-Acyl-sn-glycerol 3-phosphate. Acyl phosphate + sn-Glycerol 3-phosphate <=> 1-Acyl-sn-glycerol 3-phosphate + Orthophosphate (R12241, EC 2.3.1.275). Catalysed by acyl phosphate:glycerol-3-phosphate acyltransferase: ygiH (SCH_3154).
  Phosphatidylserine => 2-Acyl-sn-glycero-3-phosphoserine. Phosphatidylserine + H2O <=> 2-Acyl-sn-glycero-3-phosphoserine + Fatty acid (R04034, EC 3.1.1.32). Catalysed by phospholipase A1/A2: pldA.
  Ethanolamine <=> Acetaldehyde. Ethanolamine <=> Acetaldehyde + Ammonia (R00749, EC 4.3.1.7). Catalysed by ethanolamine ammonia-lyase large subunit: eutB (SCH_2455).
  Phosphatidylethanolamine => 1-Acyl-sn-glycero-3-phosphoethanolamine. Phosphatidylethanolamine + H2O <=> 1-Acyl-sn-glycero-3-phosphoethanolamine + Fatty acid (R02053, EC 3.1.1.4). Catalysed by phospholipase A1/A2: pldA.
  sn-Glycero-3-phosphoethanolamine => Ethanolamine + sn-Glycerol 3-phosphate. sn-Glycero-3-phosphoethanolamine + H2O <=> Ethanolamine + sn-Glycerol 3-phosphate (R01470, EC 3.1.4.46). Catalysed by glycerophosphoryl diester phosphodiesterase: glpQ, ugpQ.
  Phosphatidylethanolamine => 2-Acyl-sn-glycero-3-phosphoethanolamine. Phosphatidylethanolamine + H2O <=> 2-Acyl-sn-glycero-3-phosphoethanolamine + Fatty acid (R02054, EC 3.1.1.32). Catalysed by phospholipase A1/A2: pldA.
  2-Acyl-sn-glycero-3-phosphoethanolamine => Phosphatidylethanolamine. Acyl-[acyl-carrier protein] + 2-Acyl-sn-glycero-3-phosphoethanolamine <=> Acyl-carrier protein + Phosphatidylethanolamine (R04864, EC 2.3.1.40). Catalysed by acyl-[acyl-carrier-protein]-phospholipid O-acyltransferase / long-chain-fatty-acid--[acyl-carrier-protein] ligase: aas (SCH_2949).
  CDP-diacylglycerol => Phosphatidate. CDP-diacylglycerol + H2O <=> CMP + Phosphatidate (R01797, EC 3.6.1.26). Catalysed by CDP-diacylglycerol pyrophosphatase: ushB (SCH_3955).
  CDP-diacylglycerol => Phosphatidylglycerophosphate. CDP-diacylglycerol + sn-Glycerol 3-phosphate <=> CMP + Phosphatidylglycerophosphate (R01801, EC 2.7.8.5). Catalysed by CDP-diacylglycerol---glycerol-3-phosphate 3-phosphatidyltransferase: pgsA (SCH_1948).
  Phosphatidylglycerophosphate => Phosphatidylglycerol. Phosphatidylglycerophosphate + H2O <=> Phosphatidylglycerol + Orthophosphate (R02029, EC 3.1.3.27). Catalysed by phosphatidylglycerophosphatase A: pgpA (SCH_0461); phosphatidylglycerophosphatase B: pgpB (SCH_1705); phosphatidylglycerophosphatase C: yfhB (SCH_2564), SCH_054.
  Phosphatidylglycerol => Cardiolipin. 2 Phosphatidylglycerol <=> Cardiolipin + Glycerol (R07390, EC 2.7.8.-). Catalysed by cardiolipin synthase A/B: cls (SCH_1735), ybhO (SCH_0809).
  Phosphatidylglycerol => Cardiolipin. Phosphatidylglycerol + Phosphatidylethanolamine <=> Cardiolipin + Ethanolamine (R11062, EC 2.7.8.-). Catalysed by cardiolipin synthase C: ymdC (SCH_1095).

Other genes on the map:
  pldB (SCH_3860): lysophospholipase L(2) [K01048; EC 3.1.1.5]

Compounds on the reference map, across all species:
Acyl-CoA; L-Serine; Acetaldehyde; sn-Glycerol 3-phosphate; Glycerone phosphate; Choline; Phosphatidylcholine; Ethanolamine; CDP-diacylglycerol; CDP-choline; Phosphatidylglycerol; Ethanolamine phosphate; Phosphatidylethanolamine; Phosphatidate; CDP-glycerol; CDP-ethanolamine; Choline phosphate; sn-Glycerol 1-phosphate; 1,2-Diacyl-sn-glycerol; sn-Glycero-3-phosphocholine; 1-Acyl-sn-glycerol 3-phosphate; 1-Phosphatidyl-D-myo-inositol; N-Methylethanolamine phosphate; sn-Glycero-3-phosphoethanolamine; Phosphatidyl-N-methylethanolamine; Acetylcholine; Phosphatidylserine; Acylglycerone phosphate; 1-Acylglycerophosphoinositol; L-Serine-phosphoethanolamine; Phosphatidylglycerophosphate; 2-Acyl-sn-glycerol 3-phosphate; 1-Acyl-sn-glycero-3-phosphocholine; 2-Acyl-sn-glycero-3-phosphocholine; Phosphatidyl-N-dimethylethanolamine; 1-Acyl-sn-glycero-3-phosphoethanolamine; 3-(O-Geranylgeranyl)-sn-glycerol 1-phosphate; 2,3-Bis-(O-geranylgeranyl)-sn-glycerol 1-phosphate; 2-Acyl-sn-glycero-3-phosphoethanolamine; 2-Acyl-sn-glycero-3-phosphoserine; Aminoacyl-phosphatidylglycerol; Cardiolipin; Triethanolamine; Diethanolamine; Phosphodimethylethanolamine; CDP-2,3-bis-(O-geranylgeranyl)-sn-glycerol; 1-Acyl-sn-glycero-3-phosphoserine; 1-Acyl-sn-glycero-3-phosphoglycerol; Monolysocardiolipin; Diacylglycerylhomoserine; Diacylglyceryl-N,N,N-trimethylhomoserine; 2,3-Bis-(O-geranylgeranyl)-sn-glycero-1-phospho-L-serine; 2,3-Bis-(O-phytanyl)-sn-glycerol 1-phosphate; Heptaprenylglyceryl phosphate; Heptaprenylglycerol; Diacetylheptaprenylglycerol

Modules complete in this genome:
  Phosphatidylethanolamine (PE) biosynthesis, PA => PS => PE (M00093)

Related pathways:
  Glycolysis / Gluconeogenesis; Glycine, serine and threonine metabolism; Glycerolipid metabolism; Inositol phosphate metabolism; Ether lipid metabolism; Pyruvate metabolism
